One subsystem of Path2Models BMID000000140452, a genome-scale metabolic model of Salmonella agona (strain SL483): 2 reactions and 3 genes.
The model assigns no subsystems; reactions are grouped by the KEGG pathway of their KEGG reaction, so a group may be only a fragment of its pathway. Arrows are two-way because the pipeline did not curate directions.

1. L-tyrosine:2-oxoglutarate aminotransferase, EC 2.6.1.1, 2.6.1.5, 2.6.1.57, 2.6.1.9
   2-oxoglutarate + L-tyrosine zwitterion <=> 3-(4-hydroxyphenyl)pyruvate + L-glutamate  (intracellular)
   Genes: SeAg_B1004 or SeAg_B2198 or SeAg_B4505
   KEGG R00734

2. L-Tyrosine:oxygen oxidoreductase (deaminating), EC 1.4.3.2
   H(+) + H2O + dioxygen + L-tyrosine zwitterion <=> H(+) + NH4(+) + 3-(4-hydroxyphenyl)pyruvate + hydrogen peroxide  (intracellular)
   Genes: SeAg_B1004 or SeAg_B2198 or SeAg_B4505
   KEGG R00729

Genes: SeAg_B1004, SeAg_B2198, SeAg_B4505

Subsystem: Isoquinoline alkaloid biosynthesis